output_orthofinder_from_ec042 (PaulineGHG/aucomana): purine deoxyribonucleosides degradation II
Organism: an organism or community that the file does not name
3 reactions and 2 genes.

1. adenosine deaminase
   H+ + H2O + 2'-deoxyadenosine → ammonium + 2'-deoxyinosine  (cytosol)
   Genes: ECIAI1_1674

2. purine nucleoside phosphorylase
   2'-deoxyinosine + phosphate ⇌ hypoxanthine + 2-deoxy-α-D-ribose 1-phosphate  (cytosol)
   Genes: ECIAI1_4607

3. purine nucleoside phosphorylase
   2'-deoxyguanosine + phosphate ⇌ guanine + 2-deoxy-α-D-ribose 1-phosphate  (cytosol)
   Genes: ECIAI1_4607